A KEGG organism pathway
Organism: Wolbachia endosymbiont of Oryzaephilus surinamensis (Prokaryotes > Bacteria > Alphaproteobacteria > Wolbachia)
Derived from the reference map by orthology, which does not show that the pathway is active here.

Reactions:
  1D-myo-Inositol 3-phosphate => myo-Inositol. 1D-myo-Inositol 3-phosphate + H2O <=> myo-Inositol + Orthophosphate (R01187, EC 3.1.3.25). Catalysed by myo-inositol-1(or 4)-monophosphatase: MJ631_07325.
  Inositol 1-phosphate => myo-Inositol. Inositol 1-phosphate + H2O <=> myo-Inositol + Orthophosphate (R01185, EC 3.1.3.25). Catalysed by myo-inositol-1(or 4)-monophosphatase: MJ631_07325.
  Glycerone phosphate => D-Glyceraldehyde 3-phosphate. D-Glyceraldehyde 3-phosphate <=> Glycerone phosphate (R01015, EC 5.3.1.1). Catalysed by triosephosphate isomerase (TIM): MJ631_00130.
  myo-Inositol 4-phosphate => myo-Inositol. myo-Inositol 4-phosphate + H2O <=> myo-Inositol + Orthophosphate (R01186, EC 3.1.3.25). Catalysed by myo-inositol-1(or 4)-monophosphatase: MJ631_07325.

This pathway is Inositol phosphate metabolism - Wolbachia endosymbiont of Oryzaephilus surinamensis.
KEGG pathway ssiv00562
Class: Metabolism > Carbohydrate metabolism
